Cardiolipin Biosynthesis CL(14:0/14:0/14:0/24:1(11Z)) (SMP0007222, PW008080)

Organism: Saccharomyces cerevisiae
Category: Metabolic

Summary:
The biosynthesis of cardiolipin (CL) begins in the endoplasmic reticulum. Glycerone phosphate interacts with an NADPH resulting in the release of NADP and glycerol 3-phosphate. Glycerol 3-phosphate reacts with glycerol-3-phosphate O-acyltransferase resulting in the release of 1-acyl-sn-glycerol 3-phosphate (lysophosphatidic acid or LysoPA). The resulting compound reacts with an acyl-CoA via lysophosphatidate acyltransferase, resulting in the release of a phosphatidic acid (PA or 1,2-diacyl-sn-glycerol 3-phosphate). Phosphatidic acid is transported to the mitochondrial outer membrane. Once in, it gets transported into the mitochondrial inner membrane. The phosphatidic acid reacts with cytidine triphosphate through a phosphatidate cytidyltransferase resulting in the release of a CDP-diacylglycerol (CDP-DG). The resulting compound reacts with a glycerol 3-phosphate through a CDP-diacylglycerol-glycerol-3-phosphate 3-phosphatidyltransferase resulting in the release of cytidine monophosphate and phosphatidylglycerophosphate (PGP). PGP reacts with phosphatidylglycerophosphatase GEP4 resulting in the release of phosphatidylglycerol (PG). PG reacts with a CDP-DG through a cardiolipin synthase resulting in the release of CL and cytidine monophosphate. Cardiolipin remodelling begins with the removal of an acyl chain to form 1-monolysocardiolipin (1-MLCL) via the lipase Cld1p. This is followed by the enzyme Taz1p transferring an acyl chain from a phospholipid (e.g. phosphatidylcholine) to reform cardiolipin.

Proteins:
Glycerol-3-phosphate O-acyltransferase 2 (GPT2, P36148); Glycerol-3-phosphate O-acyltransferase 1 (SCT1, P32784); acyl-CoA:lyso-phospholipid acyltransferase (ALE1, Q08548); Probable 1-acyl-sn-glycerol-3-phosphate acyltransferase (SLC1, P33333); Lipase 4 (TGL4, P36165); Lysophosphatidic acid:oleoyl-CoA acyltransferase 1 (LOA1, Q06508); Lipase 5 (TGL5, Q12043); CDP-diacylglycerol--glycerol-3-phosphate 3-phosphatidyltransferase (PGS1, P25578); Phosphatidate cytidylyltransferase, mitochondrial (TAM41, P53230); Phosphatidylglycerophosphatase GEP4, mitochondrial (GEP4, P38812); Protein UPS1, mitochondrial (UPS1, Q05776); Mitochondrial distribution and morphology protein 34 (MDM34, P53083); Phosphatidate cytidylyltransferase (CDS1, P38221); Mitochondrial distribution and morphology protein 35 (MDM35, O60200); Maintenance of mitochondrial morphology protein 1 (MMM1, P41800); Mitochondrial distribution and morphology protein 10 (MDM10, P18409); Mitochondrial distribution and morphology protein 12 (MDM12, Q92328); Cardiolipin synthase (CMP-forming) (CRD1, Q07560); lipase Cldp1 (CENPK1137D_3078, N1P9W4); transacylase Taz1p (CENPK1137D_1833, N1NWI7)

Metabolites:
(2E)-Hexadecenoyl-CoA; 1-MLCL(0:0/14:0/14:0/14:0); 1-palmitoylglycerol 3-phosphate; 2-MLCL(14:0/14:0/14:0/0:0); CDP-DG(14:0/14:0); CDP-DG(14:0/24:1(11Z)); CL(14:0/14:0/14:0/24:1(11Z)); Coenzyme A; Cytidine monophosphate; Cytidine triphosphate; Glycerol 3-phosphate; Glycerone phosphate; Hydrogen Ion; NADP; NADPH; PA(14:0/14:0); PG(14:0/14:0); PGP(14:0/14:0); Palmityl-CoA; Phosphate; Pyrophosphate; Water

Reactions:
1. Hydrogen Ion + Glycerone phosphate + NADPH => NADP + Glycerol 3-phosphate
2. (2E)-Hexadecenoyl-CoA + Glycerol 3-phosphate => Coenzyme A + 1-palmitoylglycerol 3-phosphate; enzyme: Glycerol-3-phosphate O-acyltransferase (GPT2, SCT1)
3. Palmityl-CoA + 1-palmitoylglycerol 3-phosphate => Coenzyme A + PA(14:0/14:0); enzyme: oleoyl-CoA: lysophosphatidate acyltransferase (LOA1, ALE1, TGL4, SLC1, TGL5)
4. Transport: PA(14:0/14:0) [Mitochondrial Outer Membrane] => PA(14:0/14:0) [Inner Membrane]; transporter: Ups1/Mdm35p heterodimer (UPS1, MDM35)
5. Transport: PA(14:0/14:0) [Endoplasmic Reticulum] => PA(14:0/14:0) [Mitochondrial Outer Membrane]; transporter: ERMES COMPLEX (MMM1, MDM12, MDM10, MDM34)
6. PA(14:0/14:0) + Cytidine triphosphate + Hydrogen Ion => CDP-DG(14:0/14:0) + Pyrophosphate; enzyme: Phosphatidate cytidylyltransferase (CDS1, TAM41); EC 2.7.7.41
7. CDP-DG(14:0/14:0) + Glycerol 3-phosphate => Cytidine monophosphate + Hydrogen Ion + PGP(14:0/14:0); enzyme: CDP-diacylglycerol--glycerol-3-phosphate 3-phosphatidyltransferase (PGS1); EC 2.7.8.5
8. Water + PGP(14:0/14:0) => PG(14:0/14:0) + Phosphate; enzyme: Phosphatidylglycerophosphatase GEP4, mitochondrial (GEP4); EC 3.1.3.27
9. PG(14:0/14:0) + CDP-DG(14:0/24:1(11Z)) => Cytidine monophosphate + Hydrogen Ion + CL(14:0/14:0/14:0/24:1(11Z)); enzyme: Cardiolipin synthase (CMP-forming) (CRD1); EC 2.7.8.41
10. CL(14:0/14:0/14:0/24:1(11Z)) => CL(14:0/14:0/14:0/24:1(11Z)) (the change is not specified)
11. CL(14:0/14:0/14:0/24:1(11Z)) => 1-MLCL(0:0/14:0/14:0/14:0); enzyme: lipase Cldp1 (CENPK1137D_3078)
12. 1-MLCL(0:0/14:0/14:0/14:0) => 2-MLCL(14:0/14:0/14:0/0:0)
13. 2-MLCL(14:0/14:0/14:0/0:0) => 2-MLCL(14:0/14:0/14:0/0:0) (the change is not specified)
14. 2-MLCL(14:0/14:0/14:0/0:0) => CL(14:0/14:0/14:0/24:1(11Z)); enzyme: transacylase Taz1p (CENPK1137D_1833)